A KEGG organism pathway
Organism: Undibacterium sp. YM2 (Prokaryotes > Bacteria > Betaproteobacteria > Undibacterium)
Projected from a reference pathway through KEGG orthologs, so not all of it need apply to this organism.
Only part of this genome's gene assignments is listed here.

Reaction sequence 1 (genes listed for only part of it):
(1) L-Aspartate => Iminoaspartate. L-Aspartate + Oxygen <=> Iminoaspartate + Hydrogen peroxide (R00481, EC 1.4.3.16). Catalysed by L-aspartate oxidase: nadB (UNDYM_2081).
(2) Iminoaspartate => Quinolinate. Quinolinate + 2 H2O + Orthophosphate <=> Iminoaspartate + Glycerone phosphate (R04292, EC 2.5.1.72). Catalysed by quinolinate synthase: nadA (UNDYM_2073).
(3) Quinolinate => Nicotinate D-ribonucleotide. Nicotinate D-ribonucleotide + Diphosphate + CO2 <=> Quinolinate + 5-Phospho-alpha-D-ribose 1-diphosphate (R03348, EC 2.4.2.19). Catalysed by nicotinate-nucleotide pyrophosphorylase (carboxylating): nadC (UNDYM_2074).
(4) Nicotinate D-ribonucleotide <=> Deamino-NAD+. ATP + Nicotinate D-ribonucleotide <=> Diphosphate + Deamino-NAD+ (R03005, EC 2.7.7.18). Catalysed by nicotinate-nucleotide adenylyltransferase: nadD (UNDYM_3341).
(5) Deamino-NAD+ => NAD+. Reaction R00189 or R00257.

Further reactions:
- Succinate semialdehyde => Succinate. Succinate semialdehyde + NAD+ + H2O <=> Succinate + NADH + H+ (R00713, EC 1.2.1.16). Catalysed by succinate-semialdehyde dehydrogenase / glutarate-semialdehyde dehydrogenase: gabD (UNDYM_0883).
- Succinate semialdehyde => Succinate. Succinate semialdehyde + NADP+ + H2O <=> Succinate + NADPH + H+ (R00714, EC 1.2.1.16, 1.2.1.79). Catalysed by succinate-semialdehyde dehydrogenase / glutarate-semialdehyde dehydrogenase: gabD.
- Nicotinate D-ribonucleotide <=> Nicotinate. Nicotinate D-ribonucleotide + Diphosphate + ADP + Orthophosphate <=> Nicotinate + 5-Phospho-alpha-D-ribose 1-diphosphate + ATP + H2O + H+ (R01724, EC 6.3.4.21). Catalysed by nicotinate phosphoribosyltransferase: pncB (UNDYM_0222).
- Nicotinate D-ribonucleotide => Nicotinate D-ribonucleoside. Nicotinate D-ribonucleotide + H2O <=> Nicotinate D-ribonucleoside + Orthophosphate (R03346, EC 3.1.3.5). Catalysed by 5'/3'-nucleotidase: surE (UNDYM_2205).
- Nicotinate D-ribonucleoside <=> Nicotinate. Nicotinate D-ribonucleoside + Orthophosphate <=> Nicotinate + alpha-D-Ribose 1-phosphate + H+ (R02295, EC 2.4.2.1). Catalysed by purine-nucleoside phosphorylase: deoD (UNDYM_0085).
- Nicotinamide D-ribonucleotide <=> NAD+. ATP + Nicotinamide D-ribonucleotide <=> Diphosphate + NAD+ (R00137, EC 2.7.7.18). Catalysed by nicotinate-nucleotide adenylyltransferase: nadD.
- NAD+ => NADP+. ATP + NAD+ <=> ADP + NADP+ (R00104, EC 2.7.1.23). Catalysed by NAD+ kinase: nadK (UNDYM_0866).
- NAD+ => Nicotinamide. NAD+ + Histone N6-acetyl-L-lysine + H2O <=> Nicotinamide + Histone-L-lysine + O-Acetyl-ADP-ribose + H+ (R10633, EC 2.3.1.286). Catalysed by NAD-dependent protein deacetylase/lipoamidase: cobB (UNDYM_1738).
- NAD+ => Nicotinamide. NAD+ + Protein N6-acetyl-L-lysine + H2O <=> Nicotinamide + Protein lysine + O-Acetyl-ADP-ribose + H+ (R10634, EC 2.3.1.286). Catalysed by NAD-dependent protein deacetylase/lipoamidase: cobB.
- NAD+ <=> NADP+. NADPH + NAD+ + H+ <=> NADP+ + NADH + H+ (R13176, EC 7.1.1.1). Catalysed by proton-translocating NAD(P)+ transhydrogenase subunit alpha: pntAA (UNDYM_0961), pntAB (UNDYM_0963); proton-translocating NAD(P)+ transhydrogenase subunit beta: pntB (UNDYM_0964).
- Nicotinamide D-ribonucleotide => Nicotinamide-beta-riboside. Nicotinamide D-ribonucleotide + H2O <=> Nicotinamide-beta-riboside + Orthophosphate (R02323, EC 3.1.3.5). Catalysed by 5'/3'-nucleotidase: surE.
- Nicotinamide-beta-riboside <=> Nicotinamide. Nicotinamide-beta-riboside + Orthophosphate <=> Nicotinamide + alpha-D-Ribose 1-phosphate (R02294, EC 2.4.2.1). Catalysed by purine-nucleoside phosphorylase: deoD.

This pathway is Nicotinate and nicotinamide metabolism - Undibacterium sp. YM2.
KEGG pathway uny00760
Class: Metabolism > Metabolism of cofactors and vitamins
